One subsystem of GCA_029023865.1 (dienerlab/2026_strain_course), a genome-scale metabolic model of an organism or community that the file does not name: 4 reactions and 3 genes.

- ATP + 2-keto-3-deoxygluconate => H+ + ADP + 2-Keto-3-deoxy-6-phosphogluconate in the cytosol. ATP:2-dehydro-3-deoxy-D-gluconate 6-phosphotransferase (EC 2.7.1.178, 2.7.1.45), encoded by CP118969_1_794.
- NAD + D-Mannonate <=> H+ + NADH + D-Fructuronate in the cytosol. D-Mannonate:NAD+ 5-oxidoreductase (EC 1.1.1.57), encoded by CP118969_1_788.
- (2R)-2-hydroxy-4-oxopentanedioate <=> Pyruvate + Glyoxalate in the cytosol. D-4-Hydroxy-2-oxoglutarate glyoxylate-lyase (EC 4.1.1.112), encoded by CP118969_1_1857.
- ATP + 2-keto-3-deoxygluconate => H+ + ADP + 2-Dehydro-3-deoxy-D-galactonate 6-phosphate in the cytosol. ATP:2-dehydro-3-deoxy-D-gluconate 6-phosphotransferase (EC 2.7.1.178, 2.7.1.45), encoded by CP118969_1_794.

Genes: CP118969_1_794, CP118969_1_788, CP118969_1_1857

Subsystem: D-fructuronate degradation